# Glycine, serine and threonine metabolism - Curtobacterium flaccumfaciens AGQB46
KEGG pathway cpoi00260
Organism: Curtobacterium flaccumfaciens AGQB46 (Prokaryotes > Bacteria > Actinomycetota > Curtobacterium)
Genes are placed on KEGG's reference pathway by orthology. The organism may not use every step.
Only part of this genome's gene assignments is listed here.
Class: Metabolism > Amino acid metabolism

Serine is derived from 3-phospho-D-glycerate, an intermediate of glycolysis, and glycine is derived from serine. Threonine is an essential amino acid, which animals cannot synthesize. In bacteria and plants, threonine is derived from aspartate.

Glycine cleavage system (module M00621, complete in this genome):
(1) Glycine + Lipoylprotein <=> [Protein]-S8-aminomethyldihydrolipoyllysine + CO2 (R03425, EC 1.4.4.2). Catalysed by glycine cleavage system P protein (glycine dehydrogenase): gcvP (OE229_07110).
(2) [Protein]-S8-aminomethyldihydrolipoyllysine + Tetrahydrofolate <=> Dihydrolipoylprotein + 5,10-Methylenetetrahydrofolate + Ammonia (R04125, EC 2.1.2.10). Catalysed by glycine cleavage system T protein (aminomethyltransferase): gcvT (OE229_07100).
(3) Dihydrolipoylprotein => Lipoylprotein. Dihydrolipoylprotein + NAD+ <=> Lipoylprotein + NADH + H+ (R03815, EC 1.8.1.4). Catalysed by dihydrolipoyl dehydrogenase: lpdA (OE229_10835).
(4) From the substrate of step 2: Glycine + Tetrahydrofolate => Ammonia + 5,10-Methylenetetrahydrofolate. Glycine + Tetrahydrofolate + NAD+ <=> 5,10-Methylenetetrahydrofolate + Ammonia + CO2 + NADH + H+ (R01221, EC 1.4.1.27). Catalysed by glycine cleavage system P protein (glycine dehydrogenase): gcvP; dihydrolipoyl dehydrogenase: lpdA; glycine cleavage system T protein (aminomethyltransferase): gcvT; glycine cleavage system H protein: gcvH (OE229_07105).

Serine biosynthesis, glycerate-3P => serine (module M00020, partly present):
(1) 3-Phospho-D-glycerate <=> 3-Phosphonooxypyruvate. 3-Phospho-D-glycerate + NAD+ <=> 3-Phosphonooxypyruvate + NADH + H+ (R01513, EC 1.1.1.95). Catalysed by D-3-phosphoglycerate dehydrogenase / 2-oxoglutarate reductase: serA (OE229_13610).
(2) 3-Phosphonooxypyruvate <=> O-Phospho-L-serine. O-Phospho-L-serine + 2-Oxoglutarate <=> 3-Phosphonooxypyruvate + L-Glutamate (R04173, EC 2.6.1.52). Catalysed by phosphoserine aminotransferase: serC (OE229_00345).
(3) O-Phospho-L-serine => L-Serine. Reaction R00582.

Further reactions:
- L-Homoserine => O-Phospho-L-homoserine. ATP + L-Homoserine <=> ADP + O-Phospho-L-homoserine (R01771, EC 2.7.1.39). Catalysed by homoserine kinase: thrB (OE229_12710).
- O-Phospho-L-homoserine => L-Threonine. O-Phospho-L-homoserine + H2O <=> L-Threonine + Orthophosphate (R01466, EC 4.2.3.1). Catalysed by threonine synthase: thrC (OE229_12715).
- Sarcosine => Glycine. Sarcosine + H2O + Oxygen <=> Glycine + Formaldehyde + Hydrogen peroxide (R00610, EC 1.5.3.1). Catalysed by sarcosine oxidase: OE229_04850.
- L-Serine => Pyruvate. L-Serine <=> Pyruvate + Ammonia (R00220, EC 4.3.1.19). Catalysed by threonine dehydratase: ilvA (OE229_06830).
- L-Threonine => 2-Oxobutanoate. L-Threonine <=> 2-Oxobutanoate + Ammonia (R00996, EC 4.3.1.19). Catalysed by threonine dehydratase: ilvA.
- L-Serine => L-Tryptophan. L-Serine + Indoleglycerol phosphate <=> L-Tryptophan + D-Glyceraldehyde 3-phosphate + H2O (R02722, EC 4.2.1.20). Catalysed by tryptophan synthase alpha chain: trpA (OE229_12275).
- D-Glycerate => 2-Phospho-D-glycerate. D-Glycerate + ATP <=> 2-Phospho-D-glycerate + ADP (R08572, EC 2.7.1.165). Catalysed by glycerate 2-kinase: OE229_04845.

Modules complete in this genome:
- Glycine cleavage system (M00621)
